One subsystem of AGORA 1.03 Abiotrophia defectiva ATCC 49176, a genome-scale metabolic model of Abiotrophia defectiva ATCC 49176: 5 reactions and 6 genes.

1. Ferroxidase, EC 1.16.3.1
   4 Fe2+ + 4 proton + O2 → 4 Fe3+ + 2 Water  (cytosol)
   Genes: 592010.4.peg.1903

2. GTP diphosphokinase, EC 2.7.6.5
   ATP + GTP → AMP + Guanosine 3-diphosphate 5-triphosphate + proton  (cytosol)
   Genes: 592010.4.peg.1497 or (592010.4.peg.138 or 592010.4.peg.1220)

3. 5-Nucleotidase (dTMP), EC 3.1.3.35, 3.1.3.5, 3.1.3.89
   Water + NMN → hydrogenphosphate + N-Ribosylnicotinamide  (cytosol)
   Genes: 592010.4.peg.2838

4. Riboflavin Kinase, EC 2.7.1.26
   ATP + Riboflavin → ADP + FMN + proton  (cytosol)
   Genes: 592010.4.peg.108

5. FMN Adenylyltransferase, EC 2.7.7.2
   ATP + FMN + proton → Flavin adenine dinucleotide oxidized + Diphosphate  (cytosol)
   Genes: 592010.4.peg.108

Subsystem: Vitamin B2 metabolism